One subsystem of combined_model (LewisLabUCSD/celegans_reconciliation), a genome-scale metabolic model of an organism or community that the file does not name: 38 reactions and 13 genes.

1. Decanoyl-CoA:acetyl-CoA C-acyltransferase, EC 2.3.1.16
   Acetyl-CoA + decanoyl-CoA <-> CoA + 3-Oxododecanoyl-CoA  (cytosol)
   Genes: F53A2.7
   Note: proteins: F53A2.7

2. (S)-3-hydroxydodecanoyl-CoA:NAD+ oxidoreductase, EC 1.1.1.211
   NAD+ + (S)-3-hydroxydodecanoyl-CoA <-> H+ + NADH + 3-Oxododecanoyl-CoA  (cytosol)
   Genes: (T08B2.7) or (ech-1)
   Note: proteins: MONOMER909-4469, C29F3.1

3. (S)-3-hydroxydodecanoyl-CoA:NAD+ oxidoreductase, EC 1.1.1.35
   NAD+ + (S)-3-hydroxydodecanoyl-CoA <-> H+ + NADH + 3-Oxododecanoyl-CoA  (cytosol)
   Genes: (hacd-1) or (F54C8.1) or (ech-9) or (ech-8) or (B0272.3)
   Note: proteins: R09B5.6, F54C8.1, F01G10.3, F01G10.2, B0272.3

4. Decanoyl-CoA:acetyl-CoA C-acyltransferase, EC 2.3.1.16
   Acetyl-CoA + decanoyl-CoA <-> CoA + 3-Oxododecanoyl-CoA  (mitochondrion)
   Genes: (B0303.3) or (F53A2.7)
   Note: proteins: B0303.3, F53A2.7

5. (S)-3-hydroxydodecanoyl-CoA:NAD+ oxidoreductase, EC 1.1.1.211
   NAD+ + (S)-3-hydroxydodecanoyl-CoA <-> NADH + H+ + 3-Oxododecanoyl-CoA  (mitochondrion)
   Genes: ech-1
   Note: proteins: C29F3.1

6. (S)-3-hydroxydodecanoyl-CoA:NAD+ oxidoreductase, EC 1.1.1.35
   NAD+ + (S)-3-hydroxydodecanoyl-CoA <-> NADH + H+ + 3-Oxododecanoyl-CoA  (mitochondrion)
   Genes: (F54C8.1) or (ech-9) or (B0272.3)
   Note: proteins: F54C8.1, F01G10.3, B0272.3

7. (S)-Hydroxyoctanoyl-CoA hydro-lyase, EC 4.2.1.17
   (S)-3-hydroxyoctanoyl-CoA <-> H2O + trans-Oct-2-enoyl-CoA  (cytosol)
   Genes: (ech-7) or (T08B2.7) or (ech-6) or (ech-5) or (ech-3) or (ech-1)
   Note: proteins: Y105E8A.4, MONOMER909-4469, T05G5.6, F56B3.5, F43H9.1, C29F3.1

8. (S)-Hydroxyoctanoyl-CoA hydro-lyase, EC 4.2.1.17
   (S)-3-hydroxyoctanoyl-CoA <-> H2O + trans-Oct-2-enoyl-CoA  (mitochondrion)
   Genes: (ech-7) or (ech-6) or (ech-5) or (ech-3) or (ech-1)
   Note: proteins: Y105E8A.4, T05G5.6, F56B3.5, F43H9.1, C29F3.1

9. myristoyl-CoA:acetylCoA C-myristoyltransferase, EC 2.3.1.16
   Acetyl-CoA + Tetradecanoyl-CoA (n-C14:0CoA) <-> CoA + 3-Oxohexadecanoyl-CoA  (cytosol)
   Genes: F53A2.7
   Note: proteins: F53A2.7

10. (S)-3-Hydroxyhexadecanoyl-CoA:NAD+ oxidoreductase, EC 1.1.1.211
   NAD+ + (S)-3-Hydroxyhexadecanoyl-CoA <-> H+ + NADH + 3-Oxohexadecanoyl-CoA  (cytosol)
   Genes: (T08B2.7) or (ech-1)
   Note: proteins: MONOMER909-4469, C29F3.1

11. myristoyl-CoA:acetylCoA C-myristoyltransferase, EC 2.3.1.16
   Acetyl-CoA + Tetradecanoyl-CoA (n-C14:0CoA) <-> CoA + 3-Oxohexadecanoyl-CoA  (mitochondrion)
   Genes: (B0303.3) or (F53A2.7)
   Note: proteins: B0303.3, F53A2.7

12. (S)-3-Hydroxyhexadecanoyl-CoA:NAD+ oxidoreductase, EC 1.1.1.211
   NAD+ + (S)-3-Hydroxyhexadecanoyl-CoA <-> NADH + H+ + 3-Oxohexadecanoyl-CoA  (mitochondrion)
   Genes: ech-1
   Note: proteins: C29F3.1

13. (S)-3-Hydroxytetradecanoyl-CoA hydro-lyase, EC 4.2.1.17
   (S)-3-hydroxytetradecanoyl-CoA <-> H2O + trans-Tetradec-2-enoyl-CoA  (mitochondrion)
   Genes: (ech-7) or (ech-6) or (ech-5) or (ech-3) or (ech-1)
   Note: proteins: Y105E8A.4, T05G5.6, F56B3.5, F43H9.1, C29F3.1

14. (S)-3-Hydroxytetradecanoyl-CoA hydro-lyase, EC 4.2.1.17
   (S)-3-hydroxytetradecanoyl-CoA <-> H2O + trans-Tetradec-2-enoyl-CoA  (cytosol)
   Genes: (ech-7) or (T08B2.7) or (ech-6) or (ech-5) or (ech-3) or (ech-1)
   Note: proteins: Y105E8A.4, MONOMER909-4469, T05G5.6, F56B3.5, F43H9.1, C29F3.1

15. (S)-Hydroxyhexanoyl-CoA hydro-lyase, EC 4.2.1.17
   (S)-3-Hydroxyhexanoyl-CoA <-> H2O + trans-Hex-2-enoyl-CoA  (cytosol)
   Genes: (ech-7) or (T08B2.7) or (ech-6) or (ech-5) or (ech-3) or (ech-1)
   Note: proteins: Y105E8A.4, MONOMER909-4469, T05G5.6, F56B3.5, F43H9.1, C29F3.1

16. (S)-Hydroxyhexanoyl-CoA hydro-lyase, EC 4.2.1.17
   (S)-3-Hydroxyhexanoyl-CoA <-> H2O + trans-Hex-2-enoyl-CoA  (mitochondrion)
   Genes: (ech-7) or (ech-6) or (ech-5) or (ech-3) or (ech-1)
   Note: proteins: Y105E8A.4, T05G5.6, F56B3.5, F43H9.1, C29F3.1

17. butanoyl-CoA:acetyl-CoA C-butanoyltransferase, EC 2.3.1.16
   Acetyl-CoA + Butanoyl-CoA <-> CoA + 3-Oxohexanoyl-CoA  (cytosol)
   Genes: F53A2.7
   Note: proteins: F53A2.7

18. (S)-hydroxyhexanoyl-CoA:NAD+ oxidoreductase, EC 1.1.1.35
   NAD+ + (S)-3-Hydroxyhexanoyl-CoA <-> H+ + NADH + 3-Oxohexanoyl-CoA  (cytosol)
   Genes: (hacd-1) or (F54C8.1) or (ech-9) or (ech-8) or (B0272.3)
   Note: proteins: R09B5.6, F54C8.1, F01G10.3, F01G10.2, B0272.3

19. butanoyl-CoA:acetyl-CoA C-butanoyltransferase, EC 2.3.1.16
   Acetyl-CoA + Butanoyl-CoA <-> CoA + 3-Oxohexanoyl-CoA  (mitochondrion)
   Genes: (B0303.3) or (F53A2.7)
   Note: proteins: B0303.3, F53A2.7

20. (S)-hydroxyhexanoyl-CoA:NAD+ oxidoreductase, EC 1.1.1.35
   NAD+ + (S)-3-Hydroxyhexanoyl-CoA <-> NADH + H+ + 3-Oxohexanoyl-CoA  (mitochondrion)
   Genes: (F54C8.1) or (ech-9) or (B0272.3)
   Note: proteins: F54C8.1, F01G10.3, B0272.3

21. Lauroyl-CoA:acetyl-CoA C-acyltransferase, EC 2.3.1.16
   Acetyl-CoA + Dodecanoyl-CoA (n-C12:0CoA) <-> CoA + 3-Oxotetradecanoyl-CoA  (cytosol)
   Genes: F53A2.7
   Note: proteins: F53A2.7

22. RXN909_75_c, EC 1.1.1.211
   NAD+ + (S)-3-hydroxytetradecanoyl-CoA <-> H+ + NADH + 3-Oxotetradecanoyl-CoA  (cytosol)
   Genes: (T08B2.7) or (ech-1)
   Note: proteins: MONOMER909-4469, C29F3.1

23. Lauroyl-CoA:acetyl-CoA C-acyltransferase, EC 2.3.1.16
   Acetyl-CoA + Dodecanoyl-CoA (n-C12:0CoA) <-> CoA + 3-Oxotetradecanoyl-CoA  (mitochondrion)
   Genes: (B0303.3) or (F53A2.7)
   Note: proteins: B0303.3, F53A2.7

24. RXN909_75_m, EC 1.1.1.211
   NAD+ + (S)-3-hydroxytetradecanoyl-CoA <-> NADH + H+ + 3-Oxotetradecanoyl-CoA  (mitochondrion)
   Genes: ech-1
   Note: proteins: C29F3.1

25. (S)-3-Hydroxydodecanoyl-CoA hydro-lyase, EC 4.2.1.17
   (S)-3-hydroxydodecanoyl-CoA <-> H2O + trans-Dodec-2-enoyl-CoA  (mitochondrion)
   Genes: (ech-7) or (ech-6) or (ech-5) or (ech-3) or (ech-1)
   Note: proteins: Y105E8A.4, T05G5.6, F56B3.5, F43H9.1, C29F3.1

26. (S)-3-Hydroxydodecanoyl-CoA hydro-lyase, EC 4.2.1.17
   (S)-3-hydroxydodecanoyl-CoA <-> H2O + trans-Dodec-2-enoyl-CoA  (cytosol)
   Genes: (ech-7) or (T08B2.7) or (ech-6) or (ech-5) or (ech-3) or (ech-1)
   Note: proteins: Y105E8A.4, MONOMER909-4469, T05G5.6, F56B3.5, F43H9.1, C29F3.1

27. (S)-Hydroxydecanoyl-CoA hydro-lyase, EC 4.2.1.17
   (S)-3-Hydroxydecanoyl-CoA <-> H2O + trans-Dec-2-enoyl-CoA  (mitochondrion)
   Genes: (ech-7) or (ech-6) or (ech-5) or (ech-3) or (ech-1)
   Note: proteins: Y105E8A.4, T05G5.6, F56B3.5, F43H9.1, C29F3.1

28. (S)-Hydroxydecanoyl-CoA hydro-lyase, EC 4.2.1.17
   (S)-3-Hydroxydecanoyl-CoA <-> H2O + trans-Dec-2-enoyl-CoA  (cytosol)
   Genes: (ech-7) or (T08B2.7) or (ech-6) or (ech-5) or (ech-3) or (ech-1)
   Note: proteins: Y105E8A.4, MONOMER909-4469, T05G5.6, F56B3.5, F43H9.1, C29F3.1

29. (S)-hydroxydecanoyl-CoA:NAD+ oxidoreductase, EC 1.1.1.35
   NAD+ + (S)-3-Hydroxydecanoyl-CoA <-> H+ + NADH + 3-Oxodecanoyl-CoA  (cytosol)
   Genes: (hacd-1) or (F54C8.1) or (ech-9) or (ech-8) or (B0272.3)
   Note: proteins: R09B5.6, F54C8.1, F01G10.3, F01G10.2, B0272.3

30. Octanoyl-CoA:acetyl-CoA C-acyltransferase, EC 2.3.1.16
   Acetyl-CoA + Octanoyl-CoA (n-C8:0CoA) <-> CoA + 3-Oxodecanoyl-CoA  (cytosol)
   Genes: F53A2.7
   Note: proteins: F53A2.7

31. (S)-hydroxydecanoyl-CoA:NAD+ oxidoreductase, EC 1.1.1.35
   NAD+ + (S)-3-Hydroxydecanoyl-CoA <-> NADH + H+ + 3-Oxodecanoyl-CoA  (mitochondrion)
   Genes: (F54C8.1) or (ech-9) or (B0272.3)
   Note: proteins: F54C8.1, F01G10.3, B0272.3

32. Octanoyl-CoA:acetyl-CoA C-acyltransferase, EC 2.3.1.16
   Acetyl-CoA + Octanoyl-CoA (n-C8:0CoA) <-> CoA + 3-Oxodecanoyl-CoA  (mitochondrion)
   Genes: (B0303.3) or (F53A2.7)
   Note: proteins: B0303.3, F53A2.7

33. Hexanoyl-CoA:acetyl-CoA C-acyltransferase, EC 2.3.1.16
   Acetyl-CoA + Hexanoyl-CoA (n-C6:0CoA) <-> CoA + 3-oxooctanoyl-CoA  (mitochondrion)
   Genes: (B0303.3) or (F53A2.7)
   Note: proteins: B0303.3, F53A2.7

34. (S)-hydroxyoctanoyl-CoA:NAD+ oxidoreductase, EC 1.1.1.35
   NAD+ + (S)-3-hydroxyoctanoyl-CoA <-> NADH + H+ + 3-oxooctanoyl-CoA  (mitochondrion)
   Genes: (F54C8.1) or (ech-9) or (B0272.3)
   Note: proteins: F54C8.1, F01G10.3, B0272.3

35. Hexanoyl-CoA:acetyl-CoA C-acyltransferase, EC 2.3.1.16
   Acetyl-CoA + Hexanoyl-CoA (n-C6:0CoA) <-> CoA + 3-oxooctanoyl-CoA  (cytosol)
   Genes: F53A2.7
   Note: proteins: F53A2.7

36. (S)-hydroxyoctanoyl-CoA:NAD+ oxidoreductase, EC 1.1.1.35
   NAD+ + (S)-3-hydroxyoctanoyl-CoA <-> H+ + NADH + 3-oxooctanoyl-CoA  (cytosol)
   Genes: (hacd-1) or (F54C8.1) or (ech-9) or (ech-8) or (B0272.3)
   Note: proteins: R09B5.6, F54C8.1, F01G10.3, F01G10.2, B0272.3

37. (S)-3-Hydroxyhexadecanoyl-CoA hydro-lyase, EC 4.2.1.17
   (S)-3-Hydroxyhexadecanoyl-CoA <-> H2O + trans-Hexadec-2-enoyl-CoA  (mitochondrion)
   Genes: (ech-7) or (ech-6) or (ech-5) or (ech-3) or (ech-1)
   Note: proteins: Y105E8A.4, T05G5.6, F56B3.5, F43H9.1, C29F3.1

38. (S)-3-Hydroxyhexadecanoyl-CoA hydro-lyase, EC 4.2.1.17
   (S)-3-Hydroxyhexadecanoyl-CoA <-> H2O + trans-Hexadec-2-enoyl-CoA  (cytosol)
   Genes: (ech-7) or (T08B2.7) or (ech-6) or (ech-5) or (ech-3) or (ech-1)
   Note: proteins: Y105E8A.4, MONOMER909-4469, T05G5.6, F56B3.5, F43H9.1, C29F3.1

Genes: F53A2.7, B0303.3, ech-7, T08B2.7, ech-6, ech-5, ech-3, ech-1, F54C8.1, ech-9, B0272.3, hacd-1, ech-8

Subsystem: Fatty acid Elongation, fatty acid degradation